# Nicotinate and nicotinamide metabolism - Granulibacter bethesdensis CGDNIH4
KEGG pathway gbs00760
Organism: Granulibacter bethesdensis CGDNIH4 (Prokaryotes > Bacteria > Alphaproteobacteria > Granulibacter)
Projected from a reference pathway through KEGG orthologs, so not all of it need apply to this organism.
Class: Metabolism > Metabolism of cofactors and vitamins

[NAD biosynthesis, aspartate => quinolinate => NAD (module M00115, complete in this genome)]
(1) L-Aspartate => Iminoaspartate. L-Aspartate + Oxygen <=> Iminoaspartate + Hydrogen peroxide (R00481, EC 1.4.3.16). Catalysed by L-aspartate oxidase: GbCGDNIH4_0641.
(2) Iminoaspartate => Quinolinate. Quinolinate + 2 H2O + Orthophosphate <=> Iminoaspartate + Glycerone phosphate (R04292, EC 2.5.1.72). Catalysed by quinolinate synthase: GbCGDNIH4_0640.
(3) Quinolinate => Nicotinate D-ribonucleotide. Nicotinate D-ribonucleotide + Diphosphate + CO2 <=> Quinolinate + 5-Phospho-alpha-D-ribose 1-diphosphate (R03348, EC 2.4.2.19). Catalysed by nicotinate-nucleotide pyrophosphorylase (carboxylating): GbCGDNIH4_0642.
(4) Nicotinate D-ribonucleotide <=> Deamino-NAD+. ATP + Nicotinate D-ribonucleotide <=> Diphosphate + Deamino-NAD+ (R03005, EC 2.7.7.18). Catalysed by nicotinate-nucleotide adenylyltransferase: GbCGDNIH4_1709.
(5) Deamino-NAD+ => NAD+. ATP + Deamino-NAD+ + L-Glutamine + H2O <=> AMP + Diphosphate + NAD+ + L-Glutamate (R00257, EC 6.3.5.1). Catalysed by NAD+ synthase (glutamine-hydrolysing): GbCGDNIH4_0287.

[Further reactions]
Succinate semialdehyde => Succinate. Succinate semialdehyde + NAD+ + H2O <=> Succinate + NADH + H+ (R00713, EC 1.2.1.16). Catalysed by succinate-semialdehyde dehydrogenase / glutarate-semialdehyde dehydrogenase: GbCGDNIH4_1537.
Succinate semialdehyde => Succinate. Succinate semialdehyde + NADP+ + H2O <=> Succinate + NADPH + H+ (R00714, EC 1.2.1.16, 1.2.1.79). Catalysed by succinate-semialdehyde dehydrogenase / glutarate-semialdehyde dehydrogenase: GbCGDNIH4_1537.
Nicotinate D-ribonucleotide <=> Nicotinate. Nicotinate D-ribonucleotide + Diphosphate + ADP + Orthophosphate <=> Nicotinate + 5-Phospho-alpha-D-ribose 1-diphosphate + ATP + H2O + H+ (R01724, EC 6.3.4.21). Catalysed by nicotinate phosphoribosyltransferase: GbCGDNIH4_1419.
Deamino-NAD+ => Nicotinate D-ribonucleotide. Deamino-NAD+ + H2O <=> AMP + Nicotinate D-ribonucleotide (R03004, EC 3.6.1.9). Catalysed by nucleoside triphosphate diphosphatase: GbCGDNIH4_1126.
NAD+ => Nicotinamide D-ribonucleotide. NAD+ + H2O <=> AMP + Nicotinamide D-ribonucleotide (R00103, EC 3.6.1.9). Catalysed by nucleoside triphosphate diphosphatase: GbCGDNIH4_1126.
Nicotinamide D-ribonucleotide <=> NAD+. ATP + Nicotinamide D-ribonucleotide <=> Diphosphate + NAD+ (R00137, EC 2.7.7.18). Catalysed by nicotinate-nucleotide adenylyltransferase: GbCGDNIH4_1709.
NAD+ => NADP+. ATP + NAD+ <=> ADP + NADP+ (R00104, EC 2.7.1.23). Catalysed by NAD+ kinase: GbCGDNIH4_0329.
NAD+ <=> NADP+. NADPH + NAD+ <=> NADP+ + NADH (R00112, EC 1.6.1.1). Catalysed by NAD(P) transhydrogenase: GbCGDNIH4_1246.
Nicotinamide D-ribonucleotide => Nicotinate D-ribonucleotide. Nicotinamide D-ribonucleotide + H2O <=> Nicotinate D-ribonucleotide + Ammonia (R02322, EC 3.5.1.42). Catalysed by nicotinamide-nucleotide amidase: GbCGDNIH4_1192.

[Modules complete in this genome]
NAD biosynthesis, aspartate => quinolinate => NAD (M00115)
